Glutamate metabolism in an organism or community that the file does not name
Subsystem of RPal_CGA009_base (Unsaif/metabolic_modelling_advancements), a genome-scale metabolic model of an organism or community that the file does not name. It holds 3 reactions and 7 genes.
The model file names no subsystems; reactions are grouped by the subsystem or pathway that their identifiers have in BiGG, VMH, KEGG or MetaCyc, so a group may be only a fragment of its pathway.

- ATP + L-Glutamate + Ammonium → ADP + L-Glutamine + H+ + Phosphate in the cytosol. Glutamine synthetase (EC 6.3.1.2), encoded by WP_011156517.1 or WP_011156964.1 or WP_011158516.1 or WP_011159744.1.
- L-Glutamine + H2O → L-Glutamate + Ammonium in the cytosol. Glutaminase (EC 6.3.5.5), encoded by WP_011159746.1.
- 2-Oxoglutarate + L-Glutamine + H+ + Nicotinamide adenine dinucleotide phosphate - reduced → 2 L-Glutamate + Nicotinamide adenine dinucleotide phosphate in the cytosol. Glutamate synthase (NADPH) (EC 1.4.1.13), encoded by WP_011156426.1 and WP_011156427.1.

Genes: WP_011156517.1, WP_011156964.1, WP_011158516.1, WP_011159744.1, WP_011159746.1, WP_011156426.1, WP_011156427.1